Pathway: Sulfur cycle - Rhodoferax koreensis
KEGG pathway rhy01320
Organism: Rhodoferax koreensis (Prokaryotes > Bacteria > Betaproteobacteria > Rhodoferax)
Derived from the reference map by orthology, which does not show that the pathway is active here.
Class: Pathway map

Sulfur is one of the six most common chemical elements CHNOPS that constitute living organisms. This map shows a biogeochemical cycle of sulfur compounds and how different microorganisms are responsible for chemical transformations under different environments including atmospheric, hydrospheric and lithospheric environments. Details of chemical reactions and responsible enzymes are shown in map00920 for Sulfur metabolism. Here chemical transformations are represented by KEGG modules, including sulfur reduction from elemental sulfur to hydrogen sulfide by sulfur-reducing bacteria and archaea, sulfide oxidation from hydrogen sulfide to elemental sulfur by sulfur-oxidizing phototrophs, sulfur oxidataion from thiosulfate to sulfate by sulfur-oxidizing chemotrophs, dissimilatory sulfate reduction by sulfate-reducing bacteria and archaea, and assimilatory sulfate reduction by both prokaryotes and eukaryotes excluding animals.

Reactions:
- Sulfate => Adenylyl sulfate. ATP + Sulfate <=> Diphosphate + Adenylyl sulfate (R00529, EC 2.7.7.4). Catalysed by sulfate adenylyltransferase subunit 1: RD110_15160; sulfate adenylyltransferase subunit 2: RD110_15155.
- 3'-Phosphoadenylyl sulfate => Sulfite. Thioredoxin + 3'-Phosphoadenylyl sulfate <=> Thioredoxin disulfide + Sulfite + Adenosine 3',5'-bisphosphate (R02021, EC 1.8.4.8). Catalysed by phosphoadenosine phosphosulfate reductase: RD110_15150.
- Sulfite => Hydrogen sulfide. Hydrogen sulfide + 3 NADP+ + 3 H2O <=> Sulfite + 3 NADPH + 3 H+ (R00858, EC 1.8.1.2). Catalysed by sulfite reductase (NADPH) hemoprotein beta-component: RD110_15140.
- Hydrogen sulfide => L-Cysteine. O-Acetyl-L-serine + Hydrogen sulfide <=> L-Cysteine + Acetate (R00897, EC 2.5.1.47). Catalysed by cysteine synthase: RD110_24155.

Modules complete in this genome:
- Cysteine biosynthesis, serine => cysteine (M00021)
